One subsystem of SRR9275414.asm1 (Gibbons-Lab/2021_microbiome_course_data), a genome-scale metabolic model of an organism or community that the file does not name: 94 reactions and 3 genes.
The model file names no subsystems; reactions are grouped by the subsystem or pathway that their identifiers have in BiGG, VMH, KEGG or MetaCyc, so a group may be only a fragment of its pathway.

- (R)-3-Hydroxyoctanoyl-[acyl-carrier protein] + CoA ⇌ Acyl carrier protein + (R)-Hydroxyoctanoyl-CoA in the cytosol. 3 Hydroxyacyl ACPCoA Transacylase, no gene assigned.
- (R)-Hydroxyoctanoyl-CoA ⇌ H2O + Trans-Oct-2-enoyl-CoA in the cytosol. 3 hydroxyacyl Coa dehydratase   3R  3 hydroxyoctanoyl CoA, encoded by k79_862_70.
- (R)-Hydroxyoctanoyl-CoA + H2O → 3 hydroxyoctanoic acid + CoA + H+ in the cytosol. R hydroxy acyl CoA thioesterase  C80, no gene assigned.
- 3 hydroxyoctanoic acid + ATP + CoA → (R)-Hydroxyoctanoyl-CoA + AMP + Diphosphate in the cytosol. R 3 Hydroxyacid Acyl CoA Synthetase  C80, encoded by k79_472_33.
- 3-Oxooctanoyl-CoA + H+ + NADPH ⇌ (R)-Hydroxyoctanoyl-CoA + NADP+ in the cytosol. 3R  3 Hydroxyacyl CoANADP oxidoreductase (EC 1.1.1.36), encoded by k79_612_12.
- ATP + (R)-3-Hydroxybutanoate + CoA → (R)-3-Hydroxybutyryl-CoA + AMP + Diphosphate in the cytosol. R 3 Hydroxyacid Acyl CoA Synthetase  C40, encoded by k79_472_33.
- 3-Oxodecanoyl-CoA + H+ + NADPH ⇌ (R)-Hydroxydecanoyl-CoA + NADP+ in the cytosol. 3R  3 Hydroxyacyl CoANADP oxidoreductase (EC 1.1.1.36), encoded by k79_612_12.
- (R)-Hydroxydecanoyl-CoA ⇌ Trans-Dec-2-enoyl-CoA + H2O in the cytosol. 3 hydroxyacyl Coa dehydratase   3R  3 hydroxydecanoyl CoA, encoded by k79_862_70.
- (R)-Hydroxydecanoyl-CoA + H2O → 3 hydroxydecanoic acid + CoA + H+ in the cytosol. R hydroxy acyl CoA thioesterase  C100, no gene assigned.
- 3 hydroxydecanoic acid + ATP + CoA → (R)-Hydroxydecanoyl-CoA + AMP + Diphosphate in the cytosol. R 3 Hydroxyacid Acyl CoA Synthetase  C100, encoded by k79_472_33.
- 3-Oxododecanoyl-CoA + H+ + NADPH ⇌ (R)-3-Hydroxydodecanoyl-CoA + NADP+ in the cytosol. R  Hydroxyacyl CoANADP oxidoreductase, encoded by k79_612_12.
- (R)-3-Hydroxydodecanoyl-CoA ⇌ Trans-Dodec-2-enoyl-CoA + H2O in the cytosol. 3 hydroxyacyl Coa dehydratase   3R  3 hydroxydodecanoyl CoA, encoded by k79_862_70.
- (R)-3-Hydroxydodecanoyl-CoA + H2O → 3 Hydroxydodecanoic acid + CoA + H+ in the cytosol. R hydroxy acyl CoA thioesterase  C120, no gene assigned.
- 3 Hydroxydodecanoic acid + ATP + CoA → (R)-3-Hydroxydodecanoyl-CoA + AMP + Diphosphate in the cytosol. R 3 Hydroxyacid Acyl CoA Synthetase  C120, encoded by k79_472_33.
- 3 oxo 5Z dodedecenyl CoA + H+ + NADPH ⇌ (R)-Hydroxydodecanoyl-5-en-CoA + NADP+ in the cytosol. R  Hydroxyacyl CoANADP oxidoreductase, encoded by k79_612_12.
- (R)-Hydroxydodecanoyl-5-en-CoA ⇌ Trans cis dodedeca 2 5 dienoyl CoA + H2O in the cytosol. 3 hydroxyacyl Coa dehydratase   3R  3 hydroxy  5Z  dodedecenyl CoA, encoded by k79_862_70.
- (R)-Hydroxydodecanoyl-5-en-CoA + H2O → 3 Hydroxydodecanoic 5 en acid + CoA + H+ in the cytosol. R hydroxy acyl CoA thioesterase  C121, no gene assigned.
- 3 Hydroxydodecanoic 5 en acid + ATP + CoA → (R)-Hydroxydodecanoyl-5-en-CoA + AMP + Diphosphate in the cytosol. R 3 Hydroxyacid Acyl CoA Synthetase  C121, encoded by k79_472_33.
- 3 oxo 6Z dodedecenyl CoA + H+ + NADPH ⇌ 3 hydroxy 6Z dodedecenyl CoA + NADP+ in the cytosol. R  Hydroxyacyl CoANADP oxidoreductase, encoded by k79_612_12.
- 3 hydroxy 6Z dodedecenyl CoA ⇌ Trans cis dodedec 2 6 dienoyl CoA + H2O in the cytosol. 3 hydroxyacyl Coa dehydratase   R  3 hydroxy  6Z  dodedecenyl CoA, encoded by k79_862_70.
- 3 hydroxy 6Z dodedecenyl CoA + H2O → 3 Hydroxydodecanoic 6 en acid + CoA + H+ in the cytosol. R hydroxy acyl CoA thioesterase  C121d6, no gene assigned.
- 3 Hydroxydodecanoic 6 en acid + ATP + CoA → 3 hydroxy 6Z dodedecenyl CoA + AMP + Diphosphate in the cytosol. R 3 Hydroxyacid Acyl CoA Synthetase  C121d6, encoded by k79_472_33.
- 3-Oxotetradecanoyl-CoA + H+ + NADPH ⇌ (R)-3-hydroxytetradecanoyl-coa + NADP+ in the cytosol. 3R  3 Hydroxyacyl CoANADP oxidoreductase (EC 1.1.1.36), encoded by k79_612_12.
- (R)-3-hydroxytetradecanoyl-coa ⇌ H2O + Trans-Tetradec-2-enoyl-CoA in the cytosol. 3 hydroxyacyl Coa dehydratase   3R  3 hydroxytetradecanoyl CoA, encoded by k79_862_70.
- (R)-3-hydroxytetradecanoyl-coa + H2O → 3 Hydroxytetradecanoic acid + CoA + H+ in the cytosol. R hydroxy acyl CoA thioesterase  C140, no gene assigned.
- 3 Hydroxytetradecanoic acid + ATP + CoA → (R)-3-hydroxytetradecanoyl-coa + AMP + Diphosphate in the cytosol. R 3 Hydroxyacid Acyl CoA Synthetase  C140, encoded by k79_472_33.
- 3 oxo 5Z tetradecenyl CoA + H+ + NADPH ⇌ 3 hydroxy 5Z tetradecenyl CoA + NADP+ in the cytosol. R  Hydroxyacyl CoANADP oxidoreductase, encoded by k79_612_12.
- 3 hydroxy 5Z tetradecenyl CoA ⇌ H2O + Trans cis tetradeca 2 5 dienoyl CoA in the cytosol. 3 hydroxyacyl Coa dehydratase   3R  3 hydroxy  5Z  tetradecenyl CoA, encoded by k79_862_70.
- 3 hydroxy 5Z tetradecenyl CoA + H2O → 3 hydroxy 5Z tetradecenic acid + CoA + H+ in the cytosol. R hydroxy acyl CoA thioesterase  C141, no gene assigned.
- 3 hydroxy 5Z tetradecenic acid + ATP + CoA → 3 hydroxy 5Z tetradecenyl CoA + AMP + Diphosphate in the cytosol. R 3 Hydroxyacid Acyl CoA Synthetase  C141, encoded by k79_472_33.
- 3 oxo 7Z tetradecenyl CoA + H+ + NADPH ⇌ (R)-3-hydroxy-cis-myristol-7-eoyl-CoA + NADP+ in the cytosol. R  Hydroxyacyl CoANADP oxidoreductase, encoded by k79_612_12.
- (R)-3-hydroxy-cis-myristol-7-eoyl-CoA ⇌ H2O + Trans cis tetradeca 2 7 dienoyl CoA in the cytosol. 3 hydroxyacyl Coa dehydratase   3R  3 hydroxy  7Z  tetradecenyl CoA, encoded by k79_862_70.
- (R)-3-hydroxy-cis-myristol-7-eoyl-CoA + H2O → 3 hydroxy cis myristol 7 en + CoA + H+ in the cytosol. R hydroxy acyl CoA thioesterase  C141, no gene assigned.
- 3 hydroxy cis myristol 7 en + ATP + CoA → (R)-3-hydroxy-cis-myristol-7-eoyl-CoA + AMP + Diphosphate in the cytosol. R 3 Hydroxyacid Acyl CoA Synthetase  C141, encoded by k79_472_33.
- 3 oxo 5Z 8Z tetradec dienyl CoA + H+ + NADPH ⇌ 3 hydroxy 5Z 8Z tetradecedienyl CoA + NADP+ in the cytosol. R  Hydroxyacyl CoANADP oxidoreductase, encoded by k79_612_12.
- 3 hydroxy 5Z 8Z tetradecedienyl CoA ⇌ H2O + Trans cis cis tetradec 2 5 8 trienoyl CoA in the cytosol. 3 hydroxyacyl Coa dehydratase   3R  3 hydroxy 5Z 8Z  tetradecedienyl CoA, encoded by k79_862_70.
- 3 hydroxy 5Z 8Z tetradecedienyl CoA + H2O → 3 hydroxy 5Z 8Z tetradecedienic acid + CoA + H+ in the cytosol. R hydroxy acyl CoA thioesterase  C142, no gene assigned.
- 3 hydroxy 5Z 8Z tetradecedienic acid + ATP + CoA → 3 hydroxy 5Z 8Z tetradecedienyl CoA + AMP + Diphosphate in the cytosol. R 3 Hydroxyacid Acyl CoA Synthetase  C142, encoded by k79_472_33.
- 3-Oxohexanoyl-CoA + H+ + NADPH ⇌ (R)-Hydroxyhexanoyl-CoA + NADP+ in the cytosol. 3R  3 Hydroxyacyl CoANADP oxidoreductase (EC 1.1.1.36), encoded by k79_612_12.
- (R)-Hydroxyhexanoyl-CoA ⇌ H2O + Trans-Hex-2-enoyl-CoA in the cytosol. 3 hydroxyacyl Coa dehydratase   3R  3 hydroxyhexanoyl CoA, encoded by k79_862_70.
- (R)-Hydroxyhexanoyl-CoA + H2O → 3 hydroxyhexanoic acid + CoA + H+ in the cytosol. R hydroxy acyl CoA thioesterase  C60, no gene assigned.
- 3 hydroxyhexanoic acid + ATP + CoA → (R)-Hydroxyhexanoyl-CoA + AMP + Diphosphate in the cytosol. R 3 Hydroxyacid Acyl CoA Synthetase  C60, encoded by k79_472_33.
- 3 oxoheptanoyl CoA + H+ + NADPH ⇌ 3 Hydroxyheptanoyl CoA + NADP+ in the cytosol. 3R  3 Hydroxyacyl CoANADP oxidoreductase, encoded by k79_612_12.
- 3 Hydroxyheptanoyl CoA ⇌ H2O + Hep 2 enoyl CoA in the cytosol. 3 hydroxyacyl Coa dehydratase   3R  3 hydroxyheptanoyl CoA, encoded by k79_862_70.
- 3 Hydroxyheptanoyl CoA + H2O → 3 hydroxyheptanoic acid + CoA + H+ in the cytosol. R hydroxy acyl CoA thioesterase  C70, no gene assigned.
- 3 hydroxyheptanoic acid + ATP + CoA → 3 Hydroxyheptanoyl CoA + AMP + Diphosphate in the cytosol. R 3 Hydroxyacid Acyl CoA Synthetase  C70, encoded by k79_472_33.
- 3 Oxononanoyl CoA + H+ + NADPH ⇌ 3 Hydroxynonanoyl CoA + NADP+ in the cytosol. 3R  3 Hydroxyacyl CoANADP oxidoreductase, encoded by k79_612_12.
- 3 Hydroxynonanoyl CoA ⇌ H2O + Nona 2 enoyl CoA in the cytosol. 3 hydroxyacyl Coa dehydratase   3R  3 hydroxynonanoyl CoA, encoded by k79_862_70.
- 3 Hydroxynonanoyl CoA + H2O → 3 hydroxynonanoic acid + CoA + H+ in the cytosol. R hydroxy acyl CoA thioesterase  C90, no gene assigned.
- 3 hydroxynonanoic acid + ATP + CoA → 3 Hydroxynonanoyl CoA + AMP + Diphosphate in the cytosol. R 3 Hydroxyacid Acyl CoA Synthetase  C90, encoded by k79_472_33.
- 3 Oxophenyldecanoyl CoA + H+ + NADPH ⇌ 3 Hydroxyphenyldecanoyl CoA + NADP+ in the cytosol. R  Hydroxyacyl CoANADP oxidoreductase, encoded by k79_612_12.
- 3 Hydroxyphenyldecanoyl CoA ⇌ H2O + Phenyl deca 2 enoyl CoA in the cytosol. 3 hydroxyacyl Coa dehydratase   3R  3 hydroxyphenyldecanoyl CoA, encoded by k79_862_70.
- 3 Hydroxyphenyldecanoyl CoA + H2O → 3 Hydroxy 10 phenyldecanoic acid + CoA + H+ in the cytosol. R hydroxy phenyl acyl CoA thioesterase  Phenyl C100, no gene assigned.
- 3 Hydroxy 10 phenyldecanoic acid + ATP + CoA → 3 Hydroxyphenyldecanoyl CoA + AMP + Diphosphate in the cytosol. R 3 Hydroxyacid Acyl CoA Synthetase  Phenyl C100, encoded by k79_472_33.
- 3 Oxophenylbutanoyl CoA + H+ + NADPH ⇌ 3 Hydroxyphenylbutanoyl CoA + NADP+ in the cytosol. R  Hydroxyacyl CoANADP oxidoreductase, encoded by k79_612_12.
- 3 Hydroxyphenylbutanoyl CoA ⇌ H2O + 4 Phenyl but 2 enoyl CoA in the cytosol. 3 hydroxyacyl Coa dehydratase   3R  3 hydroxyphenylbutanoyl CoA, encoded by k79_862_70.
- 3 Hydroxyphenylbutanoyl CoA + H2O → 3 Hydroxyphenylbutanoic acid + CoA + H+ in the cytosol. R hydroxy phenyl acyl CoA thioesterase  Phenyl C40, no gene assigned.
- 3 Hydroxyphenylbutanoic acid + ATP + CoA → 3 Hydroxyphenylbutanoyl CoA + AMP + Diphosphate in the cytosol. R 3 Hydroxyacid Acyl CoA Synthetase  Phenyl C40, encoded by k79_472_33.
- 3 Oxophenylpentanoyl CoA + H+ + NADPH ⇌ 3 Hydroxyphenylpentanoyl CoA + NADP+ in the cytosol. R  Hydroxyacyl CoANADP oxidoreductase, encoded by k79_612_12.
- 3 Hydroxyphenylpentanoyl CoA ⇌ H2O + Phenyl pent 2 enoyl CoA in the cytosol. 3 hydroxyacyl Coa dehydratase   3R  3 hydroxyphenylpentanoyl CoA, encoded by k79_862_70.
- 3 Hydroxyphenylpentanoyl CoA + H2O → 3 Hydroxy 5 phenylpentanoic acic + CoA + H+ in the cytosol. R hydroxy phenyl acyl CoA thioesterase  Phenyl C50, no gene assigned.
- 3 Hydroxy 5 phenylpentanoic acic + ATP + CoA → 3 Hydroxyphenylpentanoyl CoA + AMP + Diphosphate in the cytosol. R 3 Hydroxyacid Acyl CoA Synthetase  Phenyl C50, encoded by k79_472_33.
- 3 Oxophenylhexanoyl CoA + H+ + NADPH ⇌ 3 Hydroxyphenylhexanoyl CoA + NADP+ in the cytosol. R  Hydroxyacyl CoANADP oxidoreductase, encoded by k79_612_12.
- 3 Hydroxyphenylhexanoyl CoA ⇌ H2O + Phenyl hexa 2 enoyl CoA in the cytosol. 3 hydroxyacyl Coa dehydratase   3R  3 hydroxyphenylhexanoyl CoA, encoded by k79_862_70.
- 3 Hydroxyphenylhexanoyl CoA + H2O → 3 Hydroxy 6 phenylhexanoic acid + CoA + H+ in the cytosol. R hydroxy phenyl acyl CoA thioesterase  Phenyl C60, no gene assigned.
- 3 Hydroxy 6 phenylhexanoic acid + ATP + CoA → 3 Hydroxyphenylhexanoyl CoA + AMP + Diphosphate in the cytosol. R 3 Hydroxyacid Acyl CoA Synthetase  Phenyl C60, encoded by k79_472_33.
- 3 Oxophenylheptanoyl CoA + H+ + NADPH ⇌ 3 Hydroxyphenylheptanoyl CoA + NADP+ in the cytosol. R  Hydroxyacyl CoANADP oxidoreductase, encoded by k79_612_12.
- 3 Hydroxyphenylheptanoyl CoA ⇌ H2O + Phenyl hepta 2 enoyl CoA in the cytosol. 3 hydroxyacyl Coa dehydratase   3R  3 hydroxyphenylheptanoyl CoA, encoded by k79_862_70.
- 3 Hydroxyphenylheptanoyl CoA + H2O → 3 Hydroxy 7 phenylheptanoic acid + CoA + H+ in the cytosol. R hydroxy phenyl acyl CoA thioesterase  Phenyl C70, no gene assigned.
- 3 Hydroxy 7 phenylheptanoic acid + ATP + CoA → 3 Hydroxyphenylheptanoyl CoA + AMP + Diphosphate in the cytosol. R 3 Hydroxyacid Acyl CoA Synthetase  Phenyl C70, encoded by k79_472_33.
- 3 Oxophenyloctanoyl CoA + H+ + NADPH ⇌ 3 Hydroxyphenyloctanoyl CoA + NADP+ in the cytosol. R  Hydroxyacyl CoANADP oxidoreductase, encoded by k79_612_12.
- 3 Hydroxyphenyloctanoyl CoA ⇌ H2O + Phenyl octa 2 enoyl CoA in the cytosol. 3 hydroxyacyl Coa dehydratase   3R  3 hydroxyphenyloctanoyl CoA, encoded by k79_862_70.
- 3 Hydroxyphenyloctanoyl CoA + H2O → 3 Hydroxy 8 phenyloctanoic acid + CoA + H+ in the cytosol. R hydroxy phenyl acyl CoA thioesterase  Phenyl C80, no gene assigned.
- 3 Hydroxy 8 phenyloctanoic acid + ATP + CoA → 3 Hydroxyphenyloctanoyl CoA + AMP + Diphosphate in the cytosol. R 3 Hydroxyacid Acyl CoA Synthetase  Phenyl C80, encoded by k79_472_33.
- 3 Oxophenylnonanoyl CoA + H+ + NADPH ⇌ 3 Hydroxyphenylnonanoyl CoA + NADP+ in the cytosol. R  Hydroxyacyl CoANADP oxidoreductase, encoded by k79_612_12.
- 3 Hydroxyphenylnonanoyl CoA ⇌ H2O + Phenyl nona 2 enoyl CoA in the cytosol. 3 hydroxyacyl Coa dehydratase   3R  3 hydroxyphenylnonanoyl CoA, encoded by k79_862_70.
- 3 Hydroxyphenylnonanoyl CoA + H2O → 3 Hydroxy 9 phenylnonanoic acid + CoA + H+ in the cytosol. R hydroxy phenyl acyl CoA thioesterase  Phenyl C90, no gene assigned.
- 3 Hydroxy 9 phenylnonanoic acid + ATP + CoA → 3 Hydroxyphenylnonanoyl CoA + AMP + Diphosphate in the cytosol. R 3 Hydroxyacid Acyl CoA Synthetase  Phenyl C90, encoded by k79_472_33.
- 3 Oxo 6 acetylthiohexanoyl CoA + H+ + NADPH ⇌ 3 Hydroxy 6 acetylthiohexanoyl CoA + NADP+ in the cytosol. R  Hydroxyacyl CoANADP oxidoreductase, encoded by k79_612_12.
- 3 Hydroxy 6 acetylthiohexanoyl CoA ⇌ 6 acetylthiohex 2 enoyl CoA + H2O in the cytosol. 3 hydroxyacyl Coa dehydratase   3R  3 hydroxy 6 acetylthiohexanoyl CoA, encoded by k79_862_70.
- 3 Hydroxy 6 acetylthiohexanoyl CoA + H2O → 3 Hydroxy 6acetylthiohexanoic acid + CoA + H+ in the cytosol. R hydroxy acetylthio acyl CoA thioesterase  Acetylthio C60, no gene assigned.
- 3 Hydroxy 6acetylthiohexanoic acid + ATP + CoA → 3 Hydroxy 6 acetylthiohexanoyl CoA + AMP + Diphosphate in the cytosol. R 3 Hydroxyacid Acyl CoA Synthetase  Acetylthio C60, encoded by k79_472_33.
- 3 Hydroxy 4Z decenic acid + ATP + CoA → 3 Hydroxy 4Z decenoyl CoA + AMP + Diphosphate in the cytosol. R 3 Hydroxyacid Acyl CoA Synthetase  C101, encoded by k79_472_33.
- 3 Hydroxy 4Z decenoyl CoA ⇌ 2 trans 4 cis decadienoyl CoA + H2O in the cytosol. 3 hydroxyacyl Coa dehydratase   R  3 hydroxy  4Z  decenyl CoA, encoded by k79_862_70.
- 3 Hydroxy 4Z decenoyl CoA + H2O → 3 Hydroxy 4Z decenic acid + CoA + H+ in the cytosol. R hydroxy phenyl acyl CoA thioesterase  C101, no gene assigned.
- 3 Hydroxyhexadecanoic acid + ATP + CoA → 3 Hydroxyhexadecanoyl CoA + AMP + Diphosphate in the cytosol. R 3 Hydroxyacid Acyl CoA Synthetase  C160, encoded by k79_472_33.
- 3 Hydroxyhexadecanoyl CoA ⇌ H2O + Trans-Hexadec-2-enoyl-CoA in the cytosol. 3 hydroxyacyl Coa dehydratase   3R  3 hydroxyhexadecanoyl CoA, encoded by k79_862_70.
- 3 Hydroxyhexadecanoyl CoA + H2O → 3 Hydroxyhexadecanoic acid + CoA + H+ in the cytosol. R hydroxy acyl CoA thioesterase  C160, no gene assigned.
- 3 Hydroxypentanoic acid + ATP + CoA → 3 Hydroxpypentoyl CoA + AMP + Diphosphate in the cytosol. R 3 Hydroxyacid Acyl CoA Synthetase  C50, encoded by k79_472_33.
- 3 Hydroxpypentoyl CoA ⇌ H2O + Pent-2-enoyl-CoA in the cytosol. 3 hydroxyacyl Coa dehydratase   3R  3 hydroxypentanoyl CoA, encoded by k79_862_70.
- 3 Hydroxpypentoyl CoA + H2O → 3 Hydroxypentanoic acid + CoA + H+ in the cytosol. R hydroxy acyl CoA thioesterase  C50, no gene assigned.
- 3 Hydroxy 4 acetylthiobutanoic acid + ATP + CoA → 3 Hydroxy 4 acetylthiobutanyl CoA + AMP + Diphosphate in the cytosol. R 3 Hydroxyacid Acyl CoA Synthetase  Acetylthio C40, encoded by k79_472_33.
- 3 Hydroxy 4 acetylthiobutanyl CoA ⇌ 4 acetylthiobut 2 enoyl CoA + H2O in the cytosol. 3 hydroxyacyl Coa dehydratase   3R  3 hydroxy 4 acetylthiobutanoyl CoA, encoded by k79_862_70.
- 3 Hydroxy 4 acetylthiobutanyl CoA + H2O → 3 Hydroxy 4 acetylthiobutanoic acid + CoA + H+ in the cytosol. R hydroxy acetylthio acyl CoA thioesterase  Acetylthio C40, no gene assigned.

Subsystem: PHAs Metabolism